Generic genome-scale metabolic model of Homo sapiens (QuantitativeBiology/ai-hackathon-humangem): Prostaglandin biosynthesis
Organism: Homo sapiens
67 reactions and 48 genes.

reaction | equation | compartment | EC | gene rule | PMID
Arachidonate:oxygen oxidoreductase | arachidonate + 2 O2 => prostaglandin G2 | endoplasmic reticulum | 1.14.99.1 | PTGS2 or PTGS1 | 4521806, 4776443
prostaglandin-endoperoxide synthase (prostaglandin G2) | H+ + NADPH + prostaglandin G2 => H2O + NADP+ + prostaglandin H2 | endoplasmic reticulum | 1.14.99.1 | PTGS2 or PTGS1 | 4514999
prostaglandin I2 synthase (prostaglandin H2) | prostaglandin H2 => prostaglandin I2 | endoplasmic reticulum | 5.3.99.4 | PTGIS | 15115769
prostaglandin I2 hydrolysis | H2O + prostaglandin I2 => 6-oxo-prostaglandin F1alpha | endoplasmic reticulum | - | - | 10534257
thromboxane A synthase (prostaglandin H2) | prostaglandin H2 => thromboxane A2 | endoplasmic reticulum | 5.3.99.5 | TBXAS1 | 7925341, 11465543
thromboxane A2 hydrolysis | H2O + thromboxane A2 => thromboxane B2 | endoplasmic reticulum | - | - | -
NAD Dependent 11-Hydroxythromboxane B2 Dehydrogenase | 11-dehydro-thromboxane B2 + H+ + NADH <=> NAD+ + thromboxane B2 | cytosol | - | - | -
prostaglandin I2 hydrolysis | H2O + prostaglandin I2 => 6-oxo-prostaglandin F1alpha | cytosol | - | - | -
6-oxo-prostaglandin E1 reduction | 6-oxo-prostaglandin E1 + H+ + NADH <=> 6-oxo-prostaglandin F1alpha + NAD+ | cytosol | - | - | -
6-oxo-prostaglandin F1alpha reduction | 6-oxo-prostaglandin F1alpha + 2 H+ + 2 NADH <=> H2O + 2 NAD+ + prostaglandin F1alpha | cytosol | - | - | -
scavenger receptor class F (prostaglandin A2) | H2O + prostaglandin A2 <=> prostaglandin E2 | cytosol | 4.2.1.- | SCARF2 | 10200320, 234423
prostaglandin B2 hydrolysis | H2O + prostaglandin B2 <=> prostaglandin E2 | cytosol | - | - | 11447235
prostaglandin-PGE2-glyceryl ester hydrolysis | H2O + prostaglandin-PGE2-glyceryl ester <=> glycerol + H+ + prostaglandin E2 | cytosol | 3.1.-.- | - | 11447235
prostaglandin-PGE2-1-glyceryl ester hydrolysis | H2O + prostaglandin-PGE2-1-glyceryl ester <=> glycerol + H+ + prostaglandin E2 | cytosol | 3.1.-.- | - | 11447235
prostaglandin-PGE2-3-glyceryl ester hydrolysis | H2O + prostaglandin-PGE2-3-glyceryl ester <=> glycerol + H+ + prostaglandin E2 | cytosol | 3.1.-.- | - | 11447235
fatty acid amide hydrolase (2-arachidonoylglycerol) | 2-arachidonoylglycerol + H2O <=> arachidonate + glycerol + H+ | cytosol | 3.5.1.99 | FAAH | 12023533, 11585048
fatty acylamide amidohydrolase | arachidonate + ethanolamine => anandamide + H2O | cytosol | 3.5.1.99 | FAAH | 11585048, 12023533, 12060782, 11585048
prostaglandin A2 to prostaglandin C2 conversion | prostaglandin A2 <=> prostaglandin C2 | cytosol | 5.3.-.- | - | 234423
prostaglandin-A1 Delta-isomerase (prostaglandin B2) | prostaglandin B2 <=> prostaglandin C2 | cytosol | 5.3.3.9 | - | 234423
15-keto-prostaglandin F2alpha reduction | 15-keto-prostaglandin F2alpha + H+ + NADH <=> NAD+ + prostaglandin F2alpha | cytosol | - | HPGD | -
prostaglandin-F synthase (prostaglandin F2alpha) | NAD+ + prostaglandin F2alpha => H+ + NADH + prostaglandin H2 | cytosol | 1.1.1.188 | - | -
prostaglandin E synthase (prostaglandin H2) | prostaglandin H2 => prostaglandin E2 | cytosol | 5.3.99.3 | PTGES3 or PTGES2 or PTGES | 10922363
prostaglandin-D synthase (prostaglandin H2) | prostaglandin H2 => prostaglandin D2 | cytosol | 5.3.99.2 | PTGDS or HPGDS | -
aldo-keto reductase (prostaglandin D2) | H+ + NADPH + prostaglandin D2 <=> NADP+ + prostaglandin F2alpha | cytosol | 1.1.1.188 | AKR1C3 | -
aldo-keto reductase (prostaglandin F2alpha) | NADP+ + prostaglandin F2alpha => H+ + NADPH + prostaglandin H2 | cytosol | 1.1.1.188 | AKR1C3 | 12543809, 7948008
thromboxane A synthase (12(S)-HHT) | 12(S)-HHT + H+ + malonic-dialdehyde <=> prostaglandin H2 | cytosol | 5.3.99.5 | TBXAS1 | 6812567, 6440597, 11097184, 6440597
carbonyl reductase (NADPH) (prostaglandin F2alpha) | NADP+ + prostaglandin F2alpha => H+ + NADPH + prostaglandin E2 | cytosol | 1.1.1.184, 1.1.1.189 | DHRS4 or CBR1 or CBR3 or AKR1C3 | -
prostaglandin D2 dehydration (prostaglandin J2) | prostaglandin D2 => H2O + prostaglandin J2 | cytosol | - | - | 6578214, 11786541
prostaglandin-F synthase (GSH) | GSH + prostaglandin J2 <=> S-(PGJ2)-glutathione | cytosol | 1.1.1.188, 2.5.1.18 | MGST1 or GSTO2 or GSTP1 or MGST2 or GSTZ1 or GSTT2B or GSTM1 or GSTM5 or GSTM3 or MGST3 or PTGES or GSTO1 or HPGDS or GSTM4 or GSTA4 or GSTA3 or GSTA5 or AKR1C3 or GSTK1 or GSTM2 or GSTA1 or GSTA2 | 9755286, 9755286
delta-12-prostaglandin J2 to prostaglandin J2 conversion | delta-12-prostaglandin J2 <=> prostaglandin J2 | cytosol | - | - | -
15-deoxy-prostaglandin J2 hydrolysis | 15-deoxy-prostaglandin J2 + H2O <=> prostaglandin J2 | cytosol | - | - | 10200320, 8521498, 11786541
prostaglandin D2 dehydration (15-deoxy-delta-12,14-PGD2) | prostaglandin D2 => 15-deoxy-delta-12,14-PGD2 + H2O | cytosol | - | - | 8521498, 11786541, 34620168
15-dehydro-prostaglandin D2 reduction | 15-dehydro-prostaglandin D2 + H+ + NADPH <=> NADP+ + prostaglandin D2 | cytosol | - | - | -
9-deoxy-delta12-PGD2 hydrolysis | 9-deoxy-delta12-PGD2 + H2O <=> 2 H+ + prostaglandin D2 | cytosol | - | - | 9755286
prostaglandin D2 dehydration (prostaglandin J2) | prostaglandin D2 => H2O + prostaglandin J2 | endoplasmic reticulum | - | - | 6578214, 11786541
prostaglandin D2 dehydration (delta-12-prostaglandin J2) | prostaglandin D2 => delta-12-prostaglandin J2 + H2O | endoplasmic reticulum | - | - | 6578214, 11786541
13,14-dihydro-15-keto-PGD2 to 15-dehydro-prostaglandin D2 conversion | 13,14-dihydro-15-keto-PGD2 <=> 15-dehydro-prostaglandin D2 + 2 H+ | cytosol | - | - | -
15-hydroxyprostaglandin dehydrogenase (15-oxo-prostaglandin E2-glyceryl ester) | 15-oxo-prostaglandin E2-glyceryl ester + H+ + NADPH <=> NADP+ + prostaglandin-PGE2-glyceryl ester | cytosol | 1.1.1.141 | HPGD | -
prostaglandin-PGB2-glyceryl ester hydrolysis | H2O + prostaglandin-PGB2-glyceryl ester <=> prostaglandin-PGE2-glyceryl ester | cytosol | - | - | 11447235
phosphatidate phosphatase (1-lyso-2-arachidonoyl-phosphatidate) | 1-lyso-2-arachidonoyl-phosphatidate + H2O <=> 2-arachidonoylglycerol + Pi | cytosol | 3.1.3.4 | PLPP1 or LPIN2 or PLPPR2 or PLPPR4 or PLPPR3 or LPIN3 or LPIN1 or PLPP2 or PLPP5 or PLPP3 or PLPP4 | 11641243
prostaglandin-endoperoxide synthase (2-arachidonoylglycerol) | 2-arachidonoylglycerol + O2 => 12-hydroperoxyeicosatetraenoate-glyceryl-ester | cytosol | 1.14.99.1 | PTGS2 or PTGS1 | 12244105
8-peroxy-(5Z,9E,11Z,14Z)... to 5,9-cyclo-6,8-cycloperoxy-12... conversion | 8-peroxy-(5Z,9E,11Z,14Z)-eicosatetraenoate + ascorbate + O2 => 5,9-cyclo-6,8-cycloperoxy-12-hydroperoxy-(10E,14Z)-eicosadienoate + monodehydroascorbate | cytosol | - | - | 2123555
5,9-cyclo-6,8-cycloperoxy-12... to 5,9-cyclo-6,8,12-trihydroxy... conversion | 5,9-cyclo-6,8-cycloperoxy-12-hydroperoxy-(10E,14Z)-eicosadienoate + 2 ascorbate => 5,9-cyclo-6,8,12-trihydroxy-(10E,14Z)-eicosadienoic acid + 2 dehydroascorbic acid + H2O | cytosol | - | - | 2123555
9-peroxy-(5Z,7E,11Z,14Z)... to 9,11-cycloperoxy-5-hydroperoxy... conversion | 9-peroxy-(5Z,7E,11Z,14Z)-eicosatetraenoate + ascorbate + O2 => 9,11-cycloperoxy-5-hydroperoxy-(6E,14Z)-eicosadienoate + monodehydroascorbate | cytosol | - | - | 2123555
9,11-cycloperoxy-5-hydroperoxy... to 5,9,11-trihydroxyprosta... conversion | 9,11-cycloperoxy-5-hydroperoxy-(6E,14Z)-eicosadienoate + 2 ascorbate => 5,9,11-trihydroxyprosta-(6E,14Z)-dien-1-oate + 2 dehydroascorbic acid + H2O | cytosol | - | - | 2123555
11-peroxy-(5Z,8Z,12E,14Z)... to 9,11-cycloperoxy-15... conversion | 11-peroxy-(5Z,8Z,12E,14Z)-eicosatetraenoate + ascorbate + O2 => 9,11-cycloperoxy-15-hydroperoxy-(5Z,13E)-eicosadienoate + monodehydroascorbate | cytosol | - | - | 2123555
9,11,15-trihydroxyprosta-(5Z,13E)-dien-1-oate hydrolysis | 9,11,15-trihydroxyprosta-(5Z,13E)-dien-1-oate + H2O <=> 9,11-cycloperoxy-15-hydroperoxy-(5Z,13E)-eicosadienoate + 4 H+ | cytosol | - | - | 2123555
12-peroxy-(5Z,8Z,10E,14Z)... to 11,15-cyclo-12,14-cycloperoxy... conversion | 12-peroxy-(5Z,8Z,10E,14Z)-eicosatetraenoate + ascorbate + O2 => 11,15-cyclo-12,14-cycloperoxy-8-hydroperoxy-(5Z,9E)-eicosadienoate + monodehydroascorbate | cytosol | - | - | 2123555
11,15-cyclo-12,14-cycloperoxy... to 11,15-cyclo-8,12,14-trihydroxy... conversion | 11,15-cyclo-12,14-cycloperoxy-8-hydroperoxy-(5Z,9E)-eicosadienoate + 4 H+ <=> 11,15-cyclo-8,12,14-trihydroxy-(5Z,9E)-eicosadienoic acid + H2O | cytosol | - | - | 2123555
glutathione transferase (GSH) | GSH + prostaglandin A2 <=> S-(PGA2)-glutathione | cytosol | 2.5.1.18 | MGST1 or GSTO2 or GSTP1 or MGST2 or GSTZ1 or GSTT2B or GSTM1 or GSTM5 or GSTM3 or MGST3 or PTGES or GSTO1 or HPGDS or GSTM4 or GSTA4 or GSTA3 or GSTA5 or GSTK1 or GSTM2 or GSTA1 or GSTA2 | 9755286
15-deoxy-delta-12,14-PGJ2 hydrolysis | 15-deoxy-delta-12,14-PGJ2 + H2O <=> delta-12-prostaglandin J2 | cytosol | - | - | -
15-deoxy-prostaglandin J2 hydrolysis | 15-deoxy-prostaglandin J2 + H2O <=> delta-12-prostaglandin J2 | cytosol | - | - | 11786541, 8521498, 11786541, 8521498
glutathione transferase (delta-12-prostaglandin J2) | delta-12-prostaglandin J2 + GSH <=> S-(9-deoxy-delta9,12-PGD2)-glutathione | cytosol | 2.5.1.18 | MGST1 or GSTO2 or GSTP1 or MGST2 or GSTZ1 or GSTT2B or GSTM1 or GSTM5 or GSTM3 or MGST3 or PTGES or GSTO1 or HPGDS or GSTM4 or GSTA4 or GSTA3 or GSTA5 or GSTK1 or GSTM2 or GSTA1 or GSTA2 | 9755286
aldo-keto reductase (S-(9-deoxy-delta9,12-PGD2)-glutathione) | H+ + NADPH + S-(9-deoxy-delta9,12-PGD2)-glutathione <=> NADP+ + S-(11-OH-9-deoxy-delta9,12-PGD2)-glutathione | cytosol | 1.1.1.188 | AKR1C3 | 9755286
glutathione transferase (9-deoxy-delta12-PGD2) | 9-deoxy-delta12-PGD2 + GSH <=> S-(9-deoxy-delta12-PGD2)-glutathione | cytosol | 2.5.1.18 | MGST1 or GSTO2 or GSTP1 or MGST2 or GSTZ1 or GSTT2B or GSTM1 or GSTM5 or GSTM3 or MGST3 or PTGES or GSTO1 or HPGDS or GSTM4 or GSTA4 or GSTA3 or GSTA5 or GSTK1 or GSTM2 or GSTA1 or GSTA2 | 9755286
aldo-keto reductase (S-(9-deoxy-delta12-PGD2)-glutathione) | H+ + NADPH + S-(9-deoxy-delta12-PGD2)-glutathione <=> NADP+ + S-(11-hydroxy-9-deoxy-delta12-PGD2)-glutathione | cytosol | 1.1.1.188 | AKR1C3 | 9755286
arachidonate 15-lipoxygenase (dihomo-gamma-linolenate) | dihomo-gamma-linolenate + O2 => 15-HpETrE | cytosol | 1.13.11.33 | ALOX15 or ALOX15B | -
15(S)-HETrE hydrolysis | 15(S)-HETrE + H2O <=> 15-HpETrE + 2 H+ | cytosol | - | - | 10617998, 1329675
prostaglandin-endoperoxide synthase (dihomo-gamma-linolenate) | dihomo-gamma-linolenate + 2 O2 => prostaglandin G1 | cytosol | 1.14.99.1 | PTGS2 or PTGS1 | 9115911, 9732298
prostaglandin-endoperoxide synthase (prostaglandin G1) | H+ + NADPH + prostaglandin G1 => H2O + NADP+ + prostaglandin H1 | cytosol | 1.14.99.1 | PTGS2 or PTGS1 | -
prostaglandin-E synthase (prostaglandin E1) | prostaglandin E1 <=> prostaglandin H1 | cytosol | 5.3.99.3 | PTGES3 or PTGES2 or PTGES | 9732298, 9115911
prostaglandin-endoperoxide synthase (dihomo-gamma-linolenate) | dihomo-gamma-linolenate + 2 O2 => prostaglandin G1 | endoplasmic reticulum | 1.14.99.1 | PTGS2 or PTGS1 | 9115911, 9732298
prostaglandin-endoperoxide synthase (prostaglandin G1) | H+ + NADPH + prostaglandin G1 => H2O + NADP+ + prostaglandin H1 | endoplasmic reticulum | 1.14.99.1 | PTGS2 or PTGS1 | -
scavenger receptor class F (prostaglandin A1) | H2O + prostaglandin A1 <=> prostaglandin E1 | cytosol | 4.2.1.- | SCARF2 | 234423
glutathione transferase (GSH) | GSH + prostaglandin A1 <=> S-(PGA1)-glutathione | cytosol | 2.5.1.18 | MGST1 or GSTO2 or GSTP1 or MGST2 or GSTZ1 or GSTT2B or GSTM1 or GSTM5 or GSTM3 or MGST3 or PTGES or GSTO1 or HPGDS or GSTM4 or GSTA4 or GSTA3 or GSTA5 or GSTK1 or GSTM2 or GSTA1 or GSTA2 | 9755286
prostaglandin-A1 Delta-isomerase (prostaglandin A1) | prostaglandin A1 <=> prostaglandin C1 | cytosol | 5.3.3.9 | - | 234423
prostaglandin-A1 Delta-isomerase (prostaglandin B1) | prostaglandin B1 <=> prostaglandin C1 | cytosol | 5.3.3.9 | - | 234423

Genes: PTGS2, PTGS1, PTGIS, PTGES3, PTGES2, PTGES, TBXAS1, SCARF2, AKR1C3, DHRS4, CBR1, CBR3, HPGD, PTGDS, HPGDS, FAAH, PLPP1, LPIN2, PLPPR2, PLPPR4, PLPPR3, LPIN3, LPIN1, PLPP2, PLPP5, PLPP3, PLPP4, MGST1, GSTO2, GSTP1, MGST2, GSTZ1, GSTT2B, GSTM1, GSTM5, GSTM3, MGST3, GSTO1, GSTM4, GSTA4, GSTA3, GSTA5, GSTK1, GSTM2, GSTA1, GSTA2, ALOX15, ALOX15B